One subsystem of Gut microbiome atlas model msp_0517, a genome-scale metabolic model of Bacteroidales bacterium H10 (metagenomic species pangenome msp_0517): 8 reactions.
The model file names no subsystems; reactions are grouped by the subsystem or pathway that their identifiers have in BiGG, VMH, KEGG or MetaCyc, so a group may be only a fragment of its pathway.

- H2O + Phosphoenolpyruvate + D-Erythrose4-phosphate → Phosphate + H+ + DAHP in the cytosol. Phosphoenolpyruvate:D-erythrose-4-phosphate (EC 2.5.1.54, 4.1.2.15), no gene assigned.
- DAHP → Phosphate + H+ + 5-Dehydroquinate in the cytosol. 2-Dehydro-3-deoxy-D-arabino-heptonate 7-phosphate phosphate-lyase (EC 4.2.3.4, 4.6.1.3), no gene assigned.
- 5-Dehydroquinate → H2O + 3-Dehydroshikimate in the cytosol. 3-Dehydroquinate hydro-lyase (EC 4.2.1.10), no gene assigned.
- NADP + Shikimate ⇌ NADPH + H+ + 3-Dehydroshikimate in the cytosol. Shikimate:NADP+ 5-oxidoreductase (EC 1.1.1.25, 1.1.1.282), no gene assigned.
- ATP + Shikimate → ADP + 3-phosphoshikimate in the cytosol. ATP:shikimate 3-phosphotransferase (EC 2.7.1.71), no gene assigned.
- Phosphoenolpyruvate + 3-phosphoshikimate ⇌ Phosphate + H+ + 5-O--1-Carboxyvinyl-3-phosphoshikimate in the cytosol. Phosphoenolpyruvate:3-phosphoshikimate (EC 2.5.1.19), no gene assigned.
- 5-O--1-Carboxyvinyl-3-phosphoshikimate → Phosphate + H+ + Chorismate in the cytosol. 5-O-(1-Carboxyvinyl)-3-phosphoshikimate phosphate-lyase (EC 4.2.3.5), no gene assigned.
- Chorismate → Prephenate in the cytosol. Chorismate pyruvatemutase (EC 5.4.99.5), no gene assigned.

Subsystem: Phenylalanine, tyrosine and tryptophan biosynthesis